Heme synthesis in Pseudomonas stutzeri CCUG 29243
Subsystem of AGORA2 Pseudomonas stutzeri CCUG 29243, a genome-scale metabolic model of Pseudomonas stutzeri CCUG 29243, version 2.01. It holds 9 reactions and 9 genes.
Reactions are grouped by the subsystem they have in other AGORA2 strains.

1. Ferrochelatase, Cytosol
   Fe2+ + Protoporphyrin -> 2 H+ + Protoheme  (cytoplasm)
   Genes: A458_RS32710

2. Heme O synthase, EC 2.5.1.-
   Farnesyl diphosphate + H2O + Protoheme -> Heme O + Diphosphate  (cytoplasm)
   Genes: A458_RS43180

3. glutamate-1-semialdehyde aminotransferase, EC 5.4.3.8
   L-Glutamate 1-semialdehyde <-> 5-Amino-4-oxopentanoate  (cytoplasm)
   Genes: A458_RS24470

4. Porphobilinogen Synthase, EC 4.2.1.24
   2 5-Amino-4-oxopentanoate -> 2 H2O + H+ + Porphobilinogen  (cytoplasm)
   Genes: A458_RS40505

5. Hydroxymethylbilane Synthase, EC 2.5.1.61, 4.3.1.8
   H2O + 4 Porphobilinogen -> Hydroxymethylbilane + 4 Ammonium  (cytoplasm)
   Genes: A458_RS40585

6. Uroporphyrinogen-Iii Synthase, EC 4.2.1.75
   Hydroxymethylbilane -> H2O + Uroporphyrinogen III  (cytoplasm)
   Genes: A458_RS40580 or A458_RS40575

7. Uroporphyrinogen Decarboxylase (Uroporphyrinogen Iii), EC 4.1.1.37
   4 H+ + Uroporphyrinogen III -> 4 CO2 + Coproporphyrinogen III  (cytoplasm)
   Genes: A458_RS40385

8. Coproporphyrinogen Oxidase (O2 Required), EC 1.3.3.3
   Coproporphyrinogen III + 2 H+ + O2 -> 2 CO2 + 2 H2O + Protoporphyrinogen IX  (cytoplasm)
   Genes: A458_RS21990

9. uroporphyrinogen decarboxylase (uroporphyrinogen I), EC 4.1.1.37
   UroporphyrinogenI + 4 H+ -> 4 CO2 + Coproporphyrinogen I  (cytoplasm)
   Genes: A458_RS40385

Genes: A458_RS21990, A458_RS32710, A458_RS24470, A458_RS43180, A458_RS40585, A458_RS40505, A458_RS40580, A458_RS40575, A458_RS40385